Multi-compartment Sulcia-Zinderia-Clastoptera model (na423/symbiosis_Warburg): Threonine biosynthesis
Organism: an organism or community that the file does not name
3 reactions and 3 genes.

1. SUL_HSDy, EC 1.1.1.3
   L-Aspartate 4-semialdehyde + H+ + Nicotinamide adenine dinucleotide phosphate - reduced <-> L-Homoserine + Nicotinamide adenine dinucleotide phosphate  (sulcia)
   Genes: SMCARI_156

2. SUL_HSK, EC 2.7.1.39
   ATP + L-Homoserine -> ADP + H+ + O-Phospho-L-homoserine  (sulcia)
   Genes: SMCARI_155

3. SUL_THRS, EC 4.2.3.1
   H2O + O-Phospho-L-homoserine -> Phosphate + L-Threonine  (sulcia)
   Genes: SMCARI_154

Genes: SMCARI_156, SMCARI_155, SMCARI_154